KBase model GCF_000967895.1: Ubiquinone and other terpenoid-quinone biosynthesis
Organism: Oleispira antarctica RB-8
13 reactions and 10 genes.
The model file names no subsystems; reactions are grouped by the subsystem or pathway that their identifiers have in BiGG, VMH, KEGG or MetaCyc, so a group may be only a fragment of its pathway.

reaction | equation | compartment | EC | gene rule | PMID
solanesyl-diphosphate:4-hydroxybenzoate nonaprenyltransferase | 4-Hydroxybenzoate + Solanesyl diphosphate <=> PPi + H+ + Nonaprenyl-4-hydroxybenzoate | cytosol | 2.5.1.39 | OLEAN_RS19610 | -
L-Tyrosine:2-oxoglutarate aminotransferase | 2-Oxoglutarate + L-Tyrosine <=> L-Glutamate + p-hydroxyphenylpyruvate | cytosol | 2.6.1.1, 2.6.1.5, 2.6.1.57 | (OLEAN_RS07170 and OLEAN_RS11520) or (OLEAN_RS02345 and OLEAN_RS07040) | -
all-trans-octaprenyl-diphosphate:4-hydroxybenzoate 3-octaprenyltransferase | 4-Hydroxybenzoate + Farnesylfarnesylgeraniol => PPi + H+ + 3-Octaprenyl-4-hydroxybenzoate | cytosol | 2.5.1.-, 2.5.1.39 | OLEAN_RS19610 | -
3-octaprenyl-4-hydroxybenzoate carboxy-lyase | H+ + 3-Octaprenyl-4-hydroxybenzoate => CO2 + 2-Octaprenylphenol | cytosol | 4.1.1.- | OLEAN_RS18740 or OLEAN_RS02645 | -
rxn03394 | NADPH + O2 + H+ + 2-Octaprenylphenol => H2O + NADP + 2-Octaprenyl-6-hydroxyphenol | cytosol | 1.14.13.- | OLEAN_RS16810 | -
S-adenosyl-L-methionine:3-(all-trans-octaprenyl)benzene-1,2-diol 2-O-methyltransferase | S-Adenosyl-L-methionine + 2-Octaprenyl-6-hydroxyphenol <=> S-Adenosyl-homocysteine + H+ + 2-Octaprenyl-6-methoxyphenol | cytosol | 2.1.1.222 | OLEAN_RS07015 | -
3-demethylubiquinone-9 3-o-methyltransferase | S-Adenosyl-L-methionine + 2-Octaprenyl-3-methyl-5-hydroxy-6-methoxy-1,4-benzoquinone <=> S-Adenosyl-homocysteine + H+ + Ubiquinone-8 | cytosol | 2.1.1.64 | OLEAN_RS07015 | -
rxn03397_c0 | S-Adenosyl-L-methionine + 2-Octaprenyl-6-methoxy-1,4-benzoquinone => S-Adenosyl-homocysteine + H+ + 2-Octaprenyl-3-methyl-6-methoxy-1,4-benzoquinone | cytosol | 2.1.1.201 | - | -
2-Octaprenyl-3-methyl-6-methoxy-1,4-benzoquinone ,NADPH2:oxygen oxidoreductase | NADPH + O2 + H+ + 2-Octaprenyl-3-methyl-6-methoxy-1,4-benzoquinone => H2O + NADP + 2-Octaprenyl-3-methyl-5-hydroxy-6-methoxy-1,4-benzoquinone | cytosol | 1.14.13.- | OLEAN_RS00655 | -
Chorismate hydroxymutase | Chorismate => Isochorismate | cytosol | 5.4.4.2, 5.4.99.6 | - | -
(1R,6R)-6-hydroxy-2-succinylcyclohexa-2,4-diene-1-carboxylate hydrolyase (2-succinylbenzoate-forming) | SHCHC => H2O + Succinylbenzoate | cytosol | 4.2.1.113 | - | -
O-Succinylbenzoate:CoA ligase (AMP-forming) | ATP + CoA + Succinylbenzoate => PPi + AMP + H+ + Succinylbenzoyl-CoA | cytosol | 6.2.1.26 | - | -
O-Succinylbenzoyl-CoA 1,4-dihydroxy-2-naphthoate-lyase | Succinylbenzoyl-CoA => CoA + 1-4-Dihydroxy-2-naphthoate | cytosol | 4.1.3.36 | - | -

Genes: OLEAN_RS07015, OLEAN_RS19610, OLEAN_RS07170, OLEAN_RS11520, OLEAN_RS02345, OLEAN_RS07040, OLEAN_RS00655, OLEAN_RS18740, OLEAN_RS02645, OLEAN_RS16810